Phenylalanine, tyrosine and tryptophan biosynthesis in Methylacidiphilum infernorum V4
Subsystem of KBase model GCF_000019665.1, a genome-scale metabolic model of Methylacidiphilum infernorum V4. It holds 19 reactions and 17 genes.
The model file names no subsystems; reactions are grouped by the subsystem or pathway that their identifiers have in BiGG, VMH, KEGG or MetaCyc, so a group may be only a fragment of its pathway.

- ATP + Shikimate <=> ADP + H+ + 3-phosphoshikimate in the cytosol. ATP:shikimate 3-phosphotransferase (EC 2.7.1.71), encoded by MINF_RS00830.
- Phosphoenolpyruvate + 3-phosphoshikimate <=> Phosphate + 5-O--1-Carboxyvinyl-3-phosphoshikimate in the cytosol. Phosphoenolpyruvate:3-phosphoshikimate 5-O-(1-carboxyvinyl)-transferase (EC 2.5.1.19), encoded by MINF_RS04695.
- 5-O--1-Carboxyvinyl-3-phosphoshikimate => Phosphate + Chorismate in the cytosol. 5-O-(1-Carboxyvinyl)-3-phosphoshikimate phosphate-lyase (chorismate-forming) (EC 4.2.3.5), encoded by MINF_RS00825.
- L-Glutamine + Chorismate => Pyruvate + L-Glutamate + H+ + Anthranilate in the cytosol. Chorismate pyruvate-lyase (amino-accepting) (EC 4.1.3.27), encoded by MINF_RS07790 and MINF_RS07795.
- Anthranilate + PRPP => PPi + H+ + N-5-phosphoribosyl-anthranilate in the cytosol. N-(5-Phospho-D-ribosyl)anthranilate:pyrophosphate phosphoribosyl-transferase (EC 2.4.2.18), encoded by MINF_RS06910.
- N-5-phosphoribosyl-anthranilate <=> 1-(2-carboxyphenylamino)-1-deoxyribulose 5-phosphate in the cytosol. N-(5-Phospho-beta-D-ribosyl)anthranilate ketol-isomerase (EC 5.3.1.24), encoded by MINF_RS08980.
- H+ + 1-(2-carboxyphenylamino)-1-deoxyribulose 5-phosphate => H2O + CO2 + Indoleglycerol phosphate in the cytosol. 1-(2-Carboxyphenylamino)-1-deoxy-D-ribulose-5-phosphate carboxy-lyase(cyclizing) (EC 4.1.1.48), encoded by MINF_RS08985.
- Indoleglycerol phosphate <=> Glyceraldehyde3-phosphate + indol in the cytosol. (1S,2R)-1-C-(indol-3-yl)glycerol 3-phosphate D-glyceraldehyde-3-phosphate-lyase (EC 4.1.2.8, 4.2.1.20), encoded by MINF_RS08975 and MINF_RS10035.
- L-Serine + indol => H2O + L-Tryptophan in the cytosol. L-serine hydro-lyase (adding indole; L-tryptophan-forming) (EC 4.2.1.122, 4.2.1.20), encoded by MINF_RS08975 and MINF_RS10035.
- NH3 + Chorismate => H2O + Pyruvate + H+ + Anthranilate in the cytosol. chorismate pyruvate-lyase (amino-accepting; anthranilate-forming) (EC 4.1.3.27), encoded by MINF_RS07790 and MINF_RS07795.
- Chorismate => Prephenate in the cytosol. Chorismate pyruvatemutase (EC 5.4.99.5), no gene assigned.
- NAD + Prephenate => NADH + CO2 + p-hydroxyphenylpyruvate in the cytosol. Prephenate:NAD+ oxidoreductase(decarboxylating) (EC 1.3.1.12), encoded by MINF_RS00910.
- NADP + Prephenate => NADPH + CO2 + p-hydroxyphenylpyruvate in the cytosol. Prephenate:NADP+ oxidoreductase(decarboxylating) (EC 1.3.1.13), encoded by MINF_RS00910.
- H+ + Prephenate => H2O + CO2 + Phenylpyruvate in the cytosol. prephenate hydro-lyase (decarboxylating; phenylpyruvate-forming) (EC 4.2.1.51, 4.2.1.91), encoded by MINF_RS04315.
- Oxaloacetate + Pretyrosine <=> L-Aspartate + Prephenate in the cytosol. L-arogenate:2-oxoglutarate aminotransferase (EC 2.6.1.57, 2.6.1.78), encoded by MINF_RS00915.
- NADP + Shikimate <=> NADPH + H+ + 3-Dehydroshikimate in the cytosol. Shikimate:NADP+ 3-oxidoreductase (EC 1.1.1.25, 1.1.1.282), encoded by MINF_RS10835.
- H2O + Phosphoenolpyruvate + D-Erythrose4-phosphate => Phosphate + DAHP in the cytosol. Phosphoenolpyruvate:D-erythrose-4-phosphate C-(1-carboxyvinyl)transferase (phosphate hydrolysing, 2-carboxy-2-oxoethyl-forming) (EC 2.5.1.54, 4.1.2.15), encoded by MINF_RS05990.
- DAHP => Phosphate + 5-Dehydroquinate in the cytosol. 2-Dehydro-3-deoxy-D-arabino-heptonate 7-phosphate phosphate-lyase (cyclyzing) (EC 4.2.3.4), encoded by MINF_RS04060.
- 5-Dehydroquinate => H2O + 3-Dehydroshikimate in the cytosol. 3-Dehydroquinate hydro-lyase (EC 4.2.1.10), encoded by MINF_RS07580.

Genes: MINF_RS08975, MINF_RS10035, MINF_RS00830, MINF_RS00910, MINF_RS04060, MINF_RS07790, MINF_RS07795, MINF_RS10835, MINF_RS04315, MINF_RS00825, MINF_RS00915, MINF_RS08980, MINF_RS06910, MINF_RS04695, MINF_RS07580, MINF_RS05990, MINF_RS08985